Model Exported from COBRA Toolbox (SysBioGTU/iPc610-PrevotellaCopri), a genome-scale metabolic model of an organism or community that the file does not name: subsystems with one or two reactions

1. 4-carboxymuconolactone decarboxylase, EC 4.1.1.44
   proton + 2-Carboxy-2,5-dihydro-5-oxofuran-2-acetate -> CO2 + 5-Oxo-4,5-dihydrofuran-2-acetate  (cytoplasm)
   Genes: PREVCOP_03751
   Note: Included by getModelFromHomology
Subsystem: Benzoate Degradation

1. beta-galactosidase, extracellular
   2 H2O + de-Fuc, reducing GlcNAc removed, de-Sia form of PA6 (w/o peptide linkage) -> de-Fuc, reducing GlcNAc removed, de-Sia, de-Gal form of PA6 (w/o peptide linkage) + 2 D-Galactose  (extracellular)
   Genes: PREVCOP_06774 or PREVCOP_04887 or PREVCOP_05008 or PREVCOP_05319 or PREVCOP_06774 or PREVCOP_04887 or PREVCOP_05008
   Note: Included by getModelFromHomology
Subsystem: N-Glycan Degradation

1. Extracellular beta-galactosidase, heparin degradation
   2 H2O + Product IDOURASE_HS3, Gal-Gal-Xyl-L-Ser (protein) -> 2 D-Galactose + Undegradable product GALASE_HS, Xyl-L-Ser (protein)  (extracellular)
   Genes: PREVCOP_06774 or PREVCOP_04887 or PREVCOP_05008 or PREVCOP_05319 or PREVCOP_06774 or PREVCOP_04887 or PREVCOP_05008
   Note: Included by getModelFromHomology
Subsystem: Glycosaminoglycan Degradation

1. glutamine synthetase, EC 6.3.1.2
   L-Glutamate + ATP(4-) + Ammonium -> proton + hydrogenphosphate + ADP + L-Glutamine  (cytoplasm)
   Genes: glnA or glnA or glnA or glnA
   Note: Included by getModelFromHomology
Subsystem: Glutamate metabolism

1. myo-Inositol-1-phosphate synthase, EC 5.5.1.4
   D-Glucose 6-phosphate -> 1D-myo-Inositol 1-phosphate  (cytoplasm)
   Genes: PREVCOP_04817
   Note: Included by getModelFromHomology
Subsystem: Inositol Phosphate Metabolism

1. hydrogen peroxide reductase (thioredoxin), EC 1.11.1.15, 1.11.1.16
   Reduced thioredoxin + Hydrogen peroxide -> 2 H2O + Oxidized thioredoxin  (cytoplasm)
   Genes: trxA or trxA or trxA or trxA
   Note: Included by getModelFromHomology
2. superoxide dismutase, EC 1.15.1.1
   2 proton + 2 Superoxide anion -> O2 + Hydrogen peroxide  (cytoplasm)
Subsystem: ROS Detoxification

1. pyridoxine oxidase, EC 1.1.3.12, 1.4.3.5
   O2 + pyridoxine <-> Hydrogen peroxide + Pyridoxal  (cytoplasm)
2. pyridoxal oxidase, EC 1.4.3.5
   2 H2O + Ammonium + 0.5 O2 + Pyridoxal <-> 2 Hydrogen peroxide + Pyridoxamine  (cytoplasm)
Subsystem: Vitamin B6 Metabolism